One subsystem of AGORA2 Salmonella enterica subsp enterica serovar Enteritidis str 08 0128, a genome-scale metabolic model of Salmonella enterica subsp enterica serovar Enteritidis str 08 0128, version 2.01: 75 reactions and 41 genes.

1. 2,3-Cyclic UMP 3-nucleotidohydrolase, EC 3.1.4.16
   2,3-cyclic UMP(1-) + Water -> 3-UMP(2-) + proton  (cytosol)
   Genes: YS5_RS0112705

2. 2,3-Cyclic CMP 3-nucleotidohydrolase, EC 3.1.4.16
   2,3-Cyclic CMP + Water -> 3-cmp + proton  (cytosol)
   Genes: YS5_RS0112705

3. 2,3-Cyclic AMP 3-nucleotidohydrolase, EC 3.1.4.16
   2,3-Cyclic AMP + Water -> 3-AMP(2-) + proton  (cytosol)
   Genes: YS5_RS0112705

4. 2,3-Cyclic GMP 3-nucleotidohydrolase, EC 3.1.4.16
   2,3-Cyclic GMP + Water -> 3-GMP + proton  (cytosol)
   Genes: YS5_RS0112705

5. Adenylate Kinase, EC 2.7.4.3
   AMP + ATP <-> 2 ADP  (cytosol)
   Genes: 1182760.3.1956_17.peg

6. adenylate kinase (Inorganic triphosphate), EC 2.7.4.3
   AMP + triphosphate(5-) <-> ADP + Diphosphate  (cytosol)
   Genes: YS5_RS0109600

7. Adentylate Kinase (GTP), EC 2.7.4.10, 2.7.4.4
   AMP + GTP <-> ADP + GDP  (cytosol)
   Genes: 1182760.3.1956_17.peg

8. Adenylate Cyclase, EC 4.6.1.1
   ATP -> 3,5-cyclic AMP(1-) + Diphosphate  (cytosol)
   Genes: (YS5_RS0122890 or YS5_RS0121265) or (YS5_RS0122890 or YS5_RS0121265)

9. ADPribose Diphosphatase, EC 3.6.1.13
   ADPribose + Water -> AMP + 2 proton + alpha-D-Ribose 5-phosphate  (cytosol)
   Genes: YS5_RS0108295

10. AMP nucleosidase, EC 3.2.2.4
   AMP + Water -> Adenine + alpha-D-Ribose 5-phosphate  (cytosol)
   Genes: YS5_RS0110935

11. Purine-Nucleoside Phosphorylase (Adenosine), EC 2.4.2.1
   Adenosine + hydrogenphosphate <-> Adenine + alpha-D-Ribose 1-phosphate  (cytosol)
   Genes: YS5_RS0118540 or YS5_RS0115380

12. Purine-Nucleoside Phosphorylase (Xanthosine), EC 2.4.2.-, 2.4.2.1
   hydrogenphosphate + xanthosine <-> alpha-D-Ribose 1-phosphate + Xanthine  (cytosol)
   Genes: YS5_RS0118540 or YS5_RS0115380

13. Ap4A hydrolase, EC 3.6.1.41
   P(1),P(4)-bis(5-adenosyl) tetraphosphate(4-) + Water -> 2 ADP + 2 proton  (cytosol)
   Genes: YS5_RS0114315

14. 3, 5-Bisphosphate Nucleotidase, EC 3.1.3.7, 3.1.3.97
   Water + adenosine 3,5-bismonophosphate(4-) -> AMP + hydrogenphosphate  (cytosol)
   Genes: YS5_RS0112700

15. ATPcytidine 5-Phosphotransferase, EC 2.7.1.213, 2.7.1.48
   ATP + Cytidine -> ADP + CMP + proton  (cytosol)
   Genes: YS5_RS0110345

16. cytidine kinase (GTP), EC 2.7.1.213, 2.7.1.48
   Cytidine + GTP -> CMP + GDP + proton  (cytosol)
   Genes: YS5_RS0110345

17. Cytidylate Kinase (CMP), EC 2.7.4.14, 2.7.4.25
   ATP + CMP <-> ADP + CDP  (cytosol)
   Genes: YS5_RS0117485

18. adenylate kinase (CTP)
   AMP + CTP <-> ADP + CDP  (cytosol)
   Genes: 1182760.3.1956_17.peg

19. Nucleoside-Diphosphate Kinase (ATP:CDP), EC 2.7.4.6
   ATP + CDP <-> ADP + CTP  (cytosol)
   Genes: YS5_RS0116925

20. dCTP deaminase, EC 3.5.4.13
   CTP + Water + proton -> Ammonium + UTP  (cytosol)
   Genes: YS5_RS0110350

21. CTP Synthase (NH3), EC 6.3.4.2
   ATP + Ammonium + UTP -> ADP + CTP + 2 proton + hydrogenphosphate  (cytosol)
   Genes: YS5_RS0107075

22. ribonucleoside-triphosphate reductase (CTP), EC 1.17.4.2
   CTP + Reduced thioredoxin -> dCTP + Water + Oxidized thioredoxin  (cytosol)
   Genes: YS5_RS0112560

23. adenylate kinase (dCTP)
   AMP + dCTP <-> ADP + dCDP  (cytosol)
   Genes: 1182760.3.1956_17.peg

24. Cytidylate Kinase (dCMP), EC 2.7.4.13, 2.7.4.14, 2.7.4.25
   ATP + dCMP <-> ADP + dCDP  (cytosol)
   Genes: YS5_RS0117485

25. Nucleoside-Diphosphate Kinase (ATP:dCDP), EC 2.7.4.6
   ATP + dCDP <-> ADP + dCTP  (cytosol)
   Genes: YS5_RS0116925

26. dCTP deaminase, EC 3.5.4.13
   dCTP + Water + proton -> dUTP + Ammonium  (cytosol)
   Genes: YS5_RS0110350

27. adenylate kinase (dUTP)
   AMP + dUTP <-> ADP + dUDP  (cytosol)
   Genes: 1182760.3.1956_17.peg

28. Nucleoside-Diphosphate Kinase (ATP:dUDP), EC 2.7.4.6
   ATP + dUDP <-> ADP + dUTP  (cytosol)
   Genes: YS5_RS0116925

29. UTPcytidine 5-phosphotransferase, EC 2.7.1.48
   Cytidine + UTP -> CMP + proton + UDP  (cytosol)
   Genes: YS5_RS0110345

30. Nucleoside-Diphosphate Kinase (ATP:UDP), EC 2.7.4.6
   ATP + UDP <-> ADP + UTP  (cytosol)
   Genes: 1182760.3.3432_16.peg

31. ribonucleoside-triphosphate reductase (UTP), EC 1.17.4.2
   Reduced thioredoxin + UTP -> dUTP + Water + Oxidized thioredoxin  (cytosol)
   Genes: YS5_RS0112560

32. Uridine triphosphate:AMP phosphotransferase, EC 2.7.4.10
   AMP + UTP <-> ADP + UDP  (cytosol)
   Genes: 1182760.3.1956_17.peg

33. Ribonucleoside-Diphosphate Reductase (CDP), EC 1.17.4.1
   CDP + Reduced thioredoxin -> dCDP + Water + Oxidized thioredoxin  (cytosol)
   Genes: YS5_RS0114590 or (YS5_RS0111645 and YS5_RS0111640 and YS5_RS0111635) or YS5_RS0114585

34. Deoxyguanylate Kinase (dGMP:ATP), EC 2.7.4.12, 2.7.4.13, 2.7.4.8
   ATP + dGMP <-> ADP + dGDP  (cytosol)
   Genes: YS5_RS0106635

35. adenylate kinase (dGTP)
   AMP + dGTP <-> ADP + dGDP  (cytosol)
   Genes: 1182760.3.1956_17.peg

36. Nucleoside-Diphosphate Kinase (ATP:dGDP), EC 2.7.4.6
   ATP + dGDP <-> ADP + dGTP  (cytosol)
   Genes: YS5_RS0116925

37. Deoxyuridine Kinase (ATP:Deoxyuridine), EC 2.7.1.145, 2.7.1.21
   ATP + Deoxyuridine -> ADP + dUMP + proton  (cytosol)
   Genes: YS5_RS0101325

38. Thymidylate Synthase, EC 2.1.1.45
   dUMP + 5,10-Methylenetetrahydrofolate -> 7,8-Dihydrofolate + dTMP  (cytosol)
   Genes: 1182760.3.1491_20.peg

39. DTMP Kinase, EC 2.7.4.12, 2.7.4.13, 2.7.4.9
   ATP + dTMP -> ADP + dTDP  (cytosol)
   Genes: YS5_RS0104370

40. adenylate kinase (dTTP)
   AMP + dTTP <-> ADP + dTDP  (cytosol)
   Genes: 1182760.3.1956_17.peg

41. Nucleoside-Diphosphate Kinase (ATP:dTDP), EC 2.7.4.6
   ATP + dTDP <-> ADP + dTTP  (cytosol)
   Genes: YS5_RS0116925

42. Deoxyuridine Phosphorylase, EC 2.4.2.1, 2.4.2.2, 2.4.2.3, 2.4.2.4
   Deoxyuridine + hydrogenphosphate <-> 2-Deoxy-D-ribose 1-phosphate + uracil  (cytosol)
   Genes: YS5_RS0118540

43. guanosine-5-triphosphate,3-diphosphate diphosphatase, EC 3.6.1.40
   Guanosine 3-diphosphate 5-triphosphate + Water -> proton + hydrogenphosphate + Guanosine 3,5-bis(diphosphate)  (cytosol)
   Genes: YS5_RS0121390

44. guanosine-3,5-bis(diphosphate) 3-diphosphatase, EC 3.1.7.2
   Water + Guanosine 3,5-bis(diphosphate) -> GDP + Diphosphate  (cytosol)
   Genes: YS5_RS0107120 or YS5_RS0106645

45. Inosine hydrolase, EC 3.2.2.8
   Water + Inosine -> Hypoxanthine + D-ribose  (cytosol)
   Genes: YS5_RS0118140

46. Nucleoside-Diphosphate Kinase (ATP:GDP), EC 2.7.4.6
   ATP + GDP <-> ADP + GTP  (cytosol)
   Genes: YS5_RS0116925

47. 5-Nucleotidase (dAMP), EC 3.1.3.5, 3.1.3.89
   dAMP(2-) + Water -> 2-deoxyadenosine + hydrogenphosphate  (cytosol)
   Genes: YS5_RS0119130

48. Deoxyadenosine Deaminase, EC 3.5.4.4
   2-deoxyadenosine + Water + proton -> Deoxyinosine + Ammonium  (cytosol)
   Genes: YS5_RS0102935

49. 5-Nucleotidase (AMP), EC 3.1.3.5
   AMP + Water -> Adenosine + hydrogenphosphate  (cytosol)
   Genes: YS5_RS0119130

50. 5-Nucleotidase (dGMP), EC 3.1.3.5, 3.1.3.89
   dGMP + Water -> Deoxyguanosine + hydrogenphosphate  (cytosol)
   Genes: YS5_RS0119130

51. Ribonucleoside-Diphosphate Reductase (ADP), EC 1.17.4.1
   ADP + Reduced thioredoxin -> dADP + Water + Oxidized thioredoxin  (cytosol)
   Genes: YS5_RS0114590 or (YS5_RS0111640 and YS5_RS0111635 and YS5_RS0111645) or YS5_RS0114585

52. adenylate kinase (dATP)
   AMP + dATP <-> ADP + dADP  (cytosol)
   Genes: 1182760.3.1956_17.peg

53. guanylate kinase (GMPdATP), EC 2.7.4.8
   dATP + GMP <-> dADP + GDP  (cytosol)
   Genes: YS5_RS0106635

54. Nucleoside-Diphosphate Kinase (ATP:dADP), EC 2.7.4.6
   ATP + dADP <-> ADP + dATP  (cytosol)
   Genes: YS5_RS0116925

55. ATP:AMP Phosphotransferase Ec:2.7.4.11
   ATP + dAMP(2-) <-> ADP + dADP  (cytosol)
   Genes: YS5_RS0109600

56. Ribonucleoside-Diphosphate Reductase (GDP), EC 1.17.4.1
   GDP + Reduced thioredoxin -> dGDP + Water + Oxidized thioredoxin  (cytosol)
   Genes: YS5_RS0114590 or (YS5_RS0111640 and YS5_RS0111635 and YS5_RS0111645) or YS5_RS0114585

57. Ribonucleoside-Diphosphate Reductase (UDP), EC 1.17.4.1
   Reduced thioredoxin + UDP -> dUDP + Water + Oxidized thioredoxin  (cytosol)
   Genes: YS5_RS0114590 or (YS5_RS0111635 and YS5_RS0111640 and YS5_RS0111645) or YS5_RS0114585

58. ribonucleoside-triphosphate reductase (ATP), EC 1.17.4.2
   ATP + Reduced thioredoxin -> dATP + Water + Oxidized thioredoxin  (cytosol)
   Genes: YS5_RS0112560

59. ribonucleoside-triphosphate reductase (GTP), EC 1.17.4.2
   GTP + Reduced thioredoxin -> dGTP + Water + Oxidized thioredoxin  (cytosol)
   Genes: YS5_RS0112560

60. Sulfate Adenylyltransferase, EC 2.7.7.4
   ATP + proton + sulfate -> 5-adenylyl sulfate(2-) + Diphosphate  (cytosol)
   Genes: 1182760.3.2495_9.peg or 1182760.3.2496_10.peg

61. Adenylyl-Sulfate Kinase, EC 2.7.1.25
   5-adenylyl sulfate(2-) + ATP -> ADP + proton + Phosphoadenosine phosphosulfate  (cytosol)
   Genes: 1182760.3.2494.peg

62. Thymidine Kinase (ATP:Thymidine), EC 2.7.1.145, 2.7.1.21
   ATP + Thymidine -> ADP + dTMP + proton  (cytosol)
   Genes: YS5_RS0101325

63. uridylate kinase (UMP), EC 2.7.4.22
   ATP + UMP -> ADP + UDP  (cytosol)

64. Adenylosuccinate Synthase, EC 6.3.4.4
   L-aspartate + GTP + IMP -> N6-(1,2-Dicarboxyethyl)-AMP + GDP + 2 proton + hydrogenphosphate  (cytosol)
   Genes: 1182760.3.2621.peg

65. ITPcytidine 5-phosphotransferase, EC 2.7.4.14
   Cytidine + ITP(3-) -> CMP + proton + IDP(3-)  (cytosol)
   Genes: YS5_RS0117485

66. Nucleoside-Diphosphate Kinase (ATP:IDP), EC 2.7.4.6
   ATP + IDP(3-) <-> ADP + ITP(3-)  (cytosol)
   Genes: YS5_RS0116925

67. Guanylate Kinase (GMP:ATP), EC 2.7.4.8
   ATP + GMP <-> ADP + GDP  (cytosol)
   Genes: YS5_RS0106635

68. GMP Reductase, EC 1.7.1.7
   GMP + 2 proton + Nicotinamide adenine dinucleotide phosphate - reduced -> IMP + Nicotinamide adenine dinucleotide phosphate + Ammonium  (cytosol)
   Genes: 1182760.3.2850.peg

69. IMP Dehydrogenase, EC 1.1.1.205
   Water + IMP + Nicotinamide adenine dinucleotide -> proton + Nicotinamide adenine dinucleotide - reduced + Xanthosine 5-phosphate  (cytosol)
   Genes: 1182760.3.3451_19.peg

70. GMP Synthase, EC 6.3.5.2
   ATP + L-glutamine + Water + Xanthosine 5-phosphate -> AMP + L-glutamate + GMP + 2 proton + Diphosphate  (cytosol)
   Genes: 1182760.3.3450_17.peg

71. 5-Nucleotidase (GMP), EC 3.1.3.5
   GMP + Water -> Guanosine + hydrogenphosphate  (cytosol)
   Genes: YS5_RS0119130

72. Guanosine ribohydrolase, EC 3.2.2.1
   Guanosine + Water -> Guanine + D-ribose  (cytosol)
   Genes: YS5_RS0118140

73. guanosine kinase, EC 2.7.1.73
   ATP + Guanosine -> ADP + GMP + proton  (cytosol)
   Genes: YS5_RS0109585

74. 5-Nucleotidase (XMP), EC 3.1.3.5
   Water + Xanthosine 5-phosphate -> hydrogenphosphate + xanthosine  (cytosol)
   Genes: YS5_RS0119130

75. Xanthosine hydrolase, EC 3.2.2.8
   Water + xanthosine -> D-ribose + Xanthine  (cytosol)
   Genes: YS5_RS0118140

Subsystem: Nucleotide interconversion